Histidine metabolism in an organism or community that the file does not name
Subsystem of SRR9222373.asm1 (Gibbons-Lab/2021_microbiome_course_data), a genome-scale metabolic model of an organism or community that the file does not name. It holds 14 reactions and 15 genes.
The model file names no subsystems; reactions are grouped by the subsystem or pathway that their identifiers have in BiGG, VMH, KEGG or MetaCyc, so a group may be only a fragment of its pathway.

reaction | equation | compartment | EC | gene rule | PMID
Allantoate amidinohydrolase  reversible | Allantoate + H2O <-> (-)-Ureidoglycolate + Urea | cytosol | 3.5.3.4 | - | -
Phosphoribosylpyrophosphate synthetase | ATP + Alpha-D-Ribose 5-phosphate <-> AMP + H+ + 5-Phospho-alpha-D-ribose 1-diphosphate | cytosol | 2.7.6.1 | k141_12_12 or k141_17_22 | -
ATP phosphoribosyltransferase | ATP + 5-Phospho-alpha-D-ribose 1-diphosphate -> Diphosphate + 1-(5-Phosphoribosyl)-ATP | cytosol | 2.4.2.17 | k141_50_63 or (k141_50_62 and k141_50_63) | -
Phosphoribosyl-ATP pyrophosphatase | H2O + 1-(5-Phosphoribosyl)-ATP -> H+ + Diphosphate + 1-(5-Phosphoribosyl)-AMP | cytosol | 3.6.1.31 | k141_27_335 or k141_50_64 or k141_50_70 | -
Phosphoribosyl-AMP cyclohydrolase | H2O + 1-(5-Phosphoribosyl)-AMP -> 1-(5-Phosphoribosyl)-5-[(5-phosphoribosylamino)methylideneamino]imidazole-4-carboxamide | cytosol | 3.5.4.19 | k141_50_64 or k141_50_70 | -
1-(5-phosphoribosyl)-5-[(5-phosphoribosylamino)methylideneamino)imidazole-4-carboxamide isomerase | 1-(5-Phosphoribosyl)-5-[(5-phosphoribosylamino)methylideneamino]imidazole-4-carboxamide <-> 5-[(5-phospho-1-deoxyribulos-1-ylamino)methylideneamino]-1-(5-phosphoribosyl)imidazole-4-carboxamide | cytosol | 5.3.1.16 | k141_50_68 | -
Imidazole-glycerol-3-phosphate synthase | L-Glutamine + 5-[(5-phospho-1-deoxyribulos-1-ylamino)methylideneamino]-1-(5-phosphoribosyl)imidazole-4-carboxamide -> 5-Amino-1-(5-Phospho-D-ribosyl)imidazole-4-carboxamide + D-erythro-1-(Imidazol-4-yl)glycerol 3-phosphate + L-Glutamate + H+ | cytosol | 2.4.2.-, 4.1.3.- | k141_50_67 or k141_50_69 or (k141_50_67 and k141_50_69) | -
Imidazoleglycerol-phosphate dehydratase | D-erythro-1-(Imidazol-4-yl)glycerol 3-phosphate -> H2O + 3-(Imidazol-4-yl)-2-oxopropyl phosphate | cytosol | 4.2.1.19 | k141_50_66 | -
Histidinol-phosphate transaminase | L-Glutamate + 3-(Imidazol-4-yl)-2-oxopropyl phosphate -> 2-Oxoglutarate + L-Histidinol phosphate | cytosol | 2.6.1.9 | k141_31_65 or k141_42_39 or k141_50_65 or (k141_50_65 and k141_50_67) | -
Histidinol-phosphatase | H2O + L-Histidinol phosphate -> L-Histidinol + Phosphate | cytosol | 3.1.3.15 | k141_50_66 or k141_52_124 | -
Histidinol dehydrogenase, cytosol | H2O + L-Histidinol + 2 NAD+ -> 3 H+ + L-Histidine + 2 NADH | cytosol | 1.1.1.23 | k141_50_64 | -
Histidinol dehydrogenase | H2O + L-Histidinol + 2 NAD+ -> 3 H+ + L-Histidine + 2 NADH | cytosol | 1.1.1.23 | k141_50_64 | -
Histidinol dehydrogenase step (Histidinal forming) | L-Histidinol + NAD+ <-> H+ + L-histidinal + NADH | cytosol | - | k141_50_64 | -
Histidinol dehydrogenase (histidine forming) | H2O + L-histidinal + NAD+ -> 2 H+ + L-Histidine + NADH | cytosol | - | k141_50_64 | -

Genes: k141_50_63, k141_50_62, k141_50_64, k141_50_66, k141_52_124, k141_31_65, k141_42_39, k141_50_65, k141_50_67, k141_50_69, k141_50_70, k141_27_335, k141_50_68, k141_12_12, k141_17_22